# Cardiolipin Biosynthesis CL(16:1(9Z)/18:4(6Z,9Z,12Z,15Z)/22:6(4Z,7Z,10Z,13Z,16Z,19Z)/22:5(7Z,10Z,13Z,16Z,19Z)) (SMP0284902)

Organism: Mus musculus
Category: Metabolite Pathway / Metabolic

## Reactions among these elements
1. Dihydroxyacetone phosphate + NADH => Glycerol 3-phosphate + NAD; enzyme: Glycerol-3-phosphate dehydrogenase [NAD(+)], cytoplasmic (Gpd1)
2. LysoPA(16:1(9Z)/0:0) + Stearidonoyl-CoA => Coenzyme A + PA(16:1(9Z)/18:4(6Z,9Z,12Z,15Z)); enzyme: 1-Acyl-sn-glycerol-3-phosphate acyltransferase epsilon

## Proteins
Glycerol-3-phosphate dehydrogenase [NAD(+)], cytoplasmic (Gpd1, P13707); Glycerol-3-phosphate dehydrogenase [NAD(+)], cytoplasmic (Gpd1, Q5DTS5); 1-Acyl-sn-glycerol-3-phosphate acyltransferase epsilon (Agpat5, Q9D1E8); 1-acyl-sn-glycerol-3-phosphate acyltransferase epsilon (Agpat5, Q8CGN6); Phosphatidate cytidylyltransferase 2 (Cds2, Q99L43); Phosphatidate cytidylyltransferase 2 (Cds2, Q6NSU1); CDP-diacylglycerol--glycerol-3-phosphate 3-phosphatidyltransferase, mitochondrial (Pgs1, Q8BHF7); CDP-diacylglycerol--glycerol-3-phosphate 3-phosphatidyltransferase, mitochondrial (Pgs1, Q8R4R7); Phosphatidylglycerophosphatase and protein-tyrosine phosphatase 1 (Ptpmt1, Q66GT5); Phosphatidylglycerophosphatase and protein-tyrosine phosphatase 1 (Ptpmt1, Q9D622); Glycerol-3-phosphate acyltransferase; Cardiolipin synthase

## Genes in the diagram
Gpam, Crls1

## Metabolites
CDP-DG(22:6(4Z,7Z,10Z,13Z,16Z,19Z)/22:5(7Z,10Z,13Z,16Z,19Z)); Coenzyme A; Cytidine monophosphate; Cytidine triphosphate; Dihydroxyacetone phosphate; Glycerol 3-phosphate; Hydrogen Ion; LysoPA(16:1(9Z)/0:0); NAD; NADH; PA(16:1(9Z)/18:4(6Z,9Z,12Z,15Z)); PG(16:0/16:0); Phosphate; Pyrophosphate; Stearidonoyl-CoA; Water

## Description
Cardiolipin (CL) is an important component of the inner mitochondrial membrane where it constitutes about 20% of the total lipid composition. It is essential for the optimal function of numerous enzymes that are involved in mitochondrial energy metabolism (Wikipedia). Cardiolipin biosynthesis occurs mainly in the mitochondria, but there also exists an alternative synthesis route for CDP-diacylglycerol that takes place in the endoplasmic reticulum. This second route may supplement this pathway. All membrane-localized enzymes are coloured dark green in the image. First, dihydroxyacetone phosphate (or glycerone phosphate) from glycolysis is used by the cytosolic enzyme glycerol-3-phosphate dehydrogenase [NAD(+)] to synthesize sn-glycerol 3-phosphate. Second, the mitochondrial outer membrane enzyme glycerol-3-phosphate acyltransferase esterifies an acyl-group to the sn-1 position of sn-glycerol 3-phosphate to form 1-acyl-sn-glycerol 3-phosphate (lysophosphatidic acid or LPA). Third, the enzyme 1-acyl-sn-glycerol-3-phosphate acyltransferase converts LPA into phosphatidic acid (PA or 1,2-diacyl-sn-glycerol 3-phosphate) by esterifying an acyl-group to the sn-2 position of the glycerol backbone. PA is then transferred to the inner mitochondrial membrane to continue cardiolipin synthesis. Fourth, magnesium-dependent phosphatidate cytidylyltransferase catalyzes the conversion of PA into CDP-diacylglycerol. Fifth, CDP-diacylglycerol--glycerol-3-phosphate 3-phosphatidyltransferase synthesizes phosphatidylglycerophosphate (PGP). Sixth, phosphatidylglycerophosphatase and protein-tyrosine phosphatase dephosphorylates PGP to form phosphatidylglycerol (PG). Last, cardiolipin synthase catalyzes the synthesis of cardiolipin by transferring a phosphatidyl group from a second CDP-diacylglycerol to PG. It requires a divalent metal cation cofactor.

## References
PMID 3027100, PMID 3755721, PMID 3015943, PMID 1721057, PMID 16682971, PMID 16141072